Fermentations: Mixed acid in Staphylococcus aureus subsp. aureus MW2
Subsystem of Staphylococcus aureus subsp. aureus MW2 SEED model (ModelSEED/ProjectNotebooks), a genome-scale metabolic model of Staphylococcus aureus subsp. aureus MW2. It holds 3 reactions and 4 genes.

1. ATP:acetate phosphotransferase, EC 2.7.2.1
   ATP + Acetate + H+ <=> ADP + Acetylphosphate  (cytosol)
   Genes: peg.1654

2. Ethanol:NAD+ oxidoreductase, EC 1.1.1.1
   NAD + Ethanol <=> NADH + H+ + Acetaldehyde  (cytosol)
   Genes: (peg.2291) or (peg.568) or (peg.123)

3. acetaldehyde:NAD+ oxidoreductase (CoA-acetylating), EC 1.2.1.10
   NAD + CoA + Acetaldehyde <=> NADH + Acetyl-CoA + H+  (cytosol)
   Genes: peg.123

Genes: peg.1654, peg.2291, peg.568, peg.123